Nitrogen metabolism in Limosilactobacillus reuteri
Subsystem of Lreu_LR9 (Lactobacillus_reuteri_MM41A_GEM), a genome-scale metabolic model of Limosilactobacillus reuteri. It holds 5 reactions and 9 genes.
The model file names no subsystems; reactions are grouped by the subsystem or pathway that their identifiers have in BiGG, VMH, KEGG or MetaCyc, so a group may be only a fragment of its pathway.

reaction | equation | compartment | EC | gene rule | PMID
ALLTN: Allantoinase | Allantoin + H2O => Allantoate + H+ | cytosol | 3.5.2.5 | DKZ35_06690 | -
CBMKr: Carbamate kinase | ATP + CO2 + Ammonium <=> ADP + Carbamoyl phosphate + 2 H+ | cytosol | 2.7.2.2 | LLMG_RS11580_missing or DKZ35_09755 | -
NHFRBO: NADH:flavorubredoxin oxidoreductase | H+ + NADH + 2 Nitric oxide => H2O + Nitrous oxide + NAD+ | cytosol | 1.7.1.14 | DKZ35_08755 and b2710_missing | -
NTRARx: nitrate reductase NADH | H+ [cytosol] + NADH [cytosol] + Nitrate [default] => H2O [cytosol] + NAD+ [cytosol] + Nitrite [default] | several | - | DKZ35_06810 and DKZ35_06815 and DKZ35_06820 and DKZ35_06825 | -
NTRARy: nitrate reductase NADPH | H+ [cytosol] + NADPH [cytosol] + Nitrate [default] => H2O [cytosol] + NADP+ [cytosol] + Nitrite [default] | several | - | DKZ35_06810 and DKZ35_06815 and DKZ35_06820 and DKZ35_06825 | -